Cardiolipin Biosynthesis CL(a-13:0/i-13:0/i-14:0/i-19:0) (SMP0045733, PW046639)

Organism: Homo sapiens
Category: Disease

Description
Cardiolipin (CL) is an important component of the inner mitochondrial membrane where it constitutes about 20% of the total lipid composition. It is essential for the optimal function of numerous enzymes that are involved in mitochondrial energy metabolism. (Wikipedia) Cardiolipin biosynthesis occurs mainly in the mitochondria, but there also exists an alternative synthesis route for CDP-diacylglycerol that takes place in the endoplasmic reticulum. This second route may supplement this pathway. All membrane-localized enzymes are coloured dark green in the image. First, dihydroxyacetone phosphate (or glycerone phosphate) from glycolysis is used by the cytosolic enzyme glycerol-3-phosphate dehydrogenase [NAD(+)] to synthesize sn-glycerol 3-phosphate. Second, the mitochondrial outer membrane enzyme glycerol-3-phosphate acyltransferase esterifies an acyl-group to the sn-1 position of sn-glycerol 3-phosphate to form 1-acyl-sn-glycerol 3-phosphate (lysophosphatidic acid or LPA). Third, the enzyme 1-acyl-sn-glycerol-3-phosphate acyltransferase converts LPA into phosphatidic acid (PA or 1,2-diacyl-sn-glycerol 3-phosphate) by esterifying an acyl-group to the sn-2 position of the glycerol backbone. PA is then transferred to the inner mitochondrial membrane to continue cardiolipin synthesis. Fourth, magnesium-dependent phosphatidate cytidylyltransferase catalyzes the conversion of PA into CDP-diacylglycerol. Fifth, CDP-diacylglycerol--glycerol-3-phosphate 3-phosphatidyltransferase synthesizes phosphatidylglycerophosphate (PGP). Sixth, phosphatidylglycerophosphatase and protein-tyrosine phosphatase dephosphorylates PGP to form phosphatidylglycerol (PG). Last, cardiolipin synthase catalyzes the synthesis of cardiolipin by transferring a phosphatidyl group from a second CDP-diacylglycerol to PG. It requires a divalent metal cation cofactor. Newly synthesized cardiolipins undergo remodeling, a process carried out by the enzyme tafazzin. A mutated tafazzin gene disrupts this post-synthetic remodeling and causes Barth syndrome (BTHS), an X-linked human disease (PMID: 16973164). BTHS patients seem to lack acyl specificity and consequently, many potential cardiolipin species can exist (PMID: 16226238).

Reactions and transport
1. NADH + Dihydroxyacetone phosphate + Hydrogen Ion => NAD + Glycerol 3-phosphate; catalyst: Glycerol-3-phosphate dehydrogenase [NAD(+)], cytoplasmic (GPD1)
2. Anteisotridecanoyl-CoA + Glycerol 3-phosphate => Coenzyme A + LPA(a-13:0/0:0); catalyst: Glycerol-3-phosphate acyltransferase 1, mitochondrial (GPAM)
3. LPA(a-13:0/0:0) + Isotridecanoyl-CoA => Coenzyme A + PA(a-13:0/i-13:0); catalyst: 1-acyl-sn-glycerol-3-phosphate acyltransferase epsilon (AGPAT5)
4. Cytidine triphosphate + PA(a-13:0/i-13:0) => CDP-DG(a-13:0/i-13:0) + Pyrophosphate; catalyst: Phosphatidate cytidylyltransferase 2 (CDS2); EC 2.7.7.41
5. CDP-DG(a-13:0/i-13:0) + Glycerol 3-phosphate => Cytidine monophosphate + PGP(a-13:0/i-13:0); catalyst: CDP-diacylglycerol--glycerol-3-phosphate 3-phosphatidyltransferase, mitochondrial (PGS1); EC 2.7.8.5
6. PGP(a-13:0/i-13:0) + Water => PG(a-13:0/i-13:0) + Phosphate; catalyst: Phosphatidylglycerophosphatase and protein-tyrosine phosphatase 1 (PTPMT1)
7. CDP-DG(i-14:0/i-19:0) + PG(a-13:0/i-13:0) => Cytidine monophosphate + CL(a-13:0/i-13:0/i-14:0/i-19:0); catalyst: Cardiolipin synthase (CRLS1)

Linked pathways
Glycolysis via Dihydroxyacetone phosphate

Proteins
Phosphatidate cytidylyltransferase 2 (CDS2, O95674); Cardiolipin synthase (CRLS1, Q9UJA2); CDP-diacylglycerol--glycerol-3-phosphate 3-phosphatidyltransferase, mitochondrial (PGS1, Q32NB8); Glycerol-3-phosphate acyltransferase 1, mitochondrial (GPAM, Q9HCL2); Glycerol-3-phosphate dehydrogenase [NAD(+)], cytoplasmic (GPD1, P21695); Phosphatidylglycerophosphatase and protein-tyrosine phosphatase 1 (PTPMT1, Q8WUK0); 1-acyl-sn-glycerol-3-phosphate acyltransferase epsilon (AGPAT5, Q9NUQ2)

Metabolites
Anteisotridecanoyl-CoA; CDP-DG(a-13:0/i-13:0); CDP-DG(i-14:0/i-19:0); CL(a-13:0/i-13:0/i-14:0/i-19:0); Coenzyme A; Cytidine monophosphate; Cytidine triphosphate; Dihydroxyacetone phosphate; Glycerol 3-phosphate; Hydrogen Ion; Isotridecanoyl-CoA; LPA(a-13:0/0:0); NAD; NADH; PA(a-13:0/i-13:0); PG(a-13:0/i-13:0); PGP(a-13:0/i-13:0); Phosphate; Pyrophosphate; Water

References
PMID 16678169, PMID 21173190, PMID 22409430, PMID 18238778, PMID 16460752, PMID 24549054, PMID 7772607, PMID 14702039, PMID 17974005